# Protein processing in endoplasmic reticulum - Francisella tularensis subsp. holarctica F92
KEGG pathway fts04141
Organism: Francisella tularensis subsp. holarctica F92 (Prokaryotes > Bacteria > other Gammaproteobacteria > Francisella)
The steps and any description are KEGG's general ones. This genome's genes are matched to them by orthology.
Only part of this genome's gene assignments is listed here.
Class: Genetic Information Processing > Folding, sorting and degradation

The endoplasmic reticulum (ER) is a subcellular organelle where proteins are folded with the help of lumenal chaperones. Newly synthesized peptides enter the ER via the sec61 pore and are glycosylated. Correctly folded proteins are packaged into transport vesicles that shuttle them to the Golgi complex. Misfolded proteins are retained within the ER lumen in complex with molecular chaperones. Proteins that are terminally misfolded bind to BiP and are directed toward degradation through the proteasome in a process called ER-associated degradation (ERAD). Accumulation of misfolded proteins in the ER causes ER stress and activates a signaling pathway called the unfolded protein response (UPR). In certain severe situations, however, the protective mechanisms activated by the UPR are not sufficient to restore normal ER function and cells die by apoptosis.

[Genes]
* F92_01440: molecular chaperone HtpG [K04079]
* F92_10860: HSP20 family protein [K13993]
